One subsystem of S62_minglc_871_04-11-2021 (andreas-wagner-uzh/community-assembly-2022), a genome-scale metabolic model of an organism or community that the file does not name: 775 reactions (part 3 of 3).
The model file names no subsystems; reactions are grouped by the subsystem or pathway that their identifiers have in BiGG, VMH, KEGG or MetaCyc, so a group may be only a fragment of its pathway.

531. T_ECOLI_1589_METSOX2abcpp
   H2O [cytosol] + ATP [cytosol] + metsox-R-L [periplasm] -> ADP [cytosol] + Phosphate [cytosol] + H+ [cytosol] + metsox-R-L [cytosol]

532. L-methionine R-oxide transport via ABC system (periplasm)
   H2O [cytosol] + ATP [cytosol] + metsox-R-L [periplasm] -> ADP [cytosol] + Phosphate [cytosol] + H+ [cytosol] + L-methionine-R-sulfoxide; C15998 [cytosol]

533. ijo1366_T_ECOLI_2057_UDPGtex
   udpg [extracellular space] <-> udpg [periplasm]

534. ijo1366_T_ECOLI_1832_GTHRDtex
   gthrd [extracellular space] <-> gthrd [periplasm]

535. ijo1366_T_ECOLI_1571_GTHRDabcpp
   H2O [cytosol] + ATP [cytosol] + gthrd [periplasm] -> ADP [cytosol] + Phosphate [cytosol] + GSH [cytosol] + H+ [cytosol]

536. ijo1366_T_ECOLI_1570_GTHRDabc2pp
   H2O [cytosol] + ATP [cytosol] + GSH [cytosol] -> ADP [cytosol] + Phosphate [cytosol] + gthrd [periplasm] + H+ [cytosol]

537. ijo1366_T_ECOLI_1941_MALTTRtexi
   malttr [extracellular space] -> malttr [periplasm]

538. ijo1366_T_ECOLI_1585_MALTTRabcpp
   H2O [cytosol] + ATP [cytosol] + malttr [periplasm] -> ADP [cytosol] + Phosphate [cytosol] + H+ [cytosol] + malttr [cytosol]

539. T_ECOLI_282_DM_AACALD
   aacald [cytosol] -> aacald [extracellular space]

540. ijo1366_T_ECOLI_1490_ALLtex
   all-D [extracellular space] <-> all-D [periplasm]

541. ijo1366_T_ECOLI_1491_ALLabcpp
   H2O [cytosol] + ATP [cytosol] + all-D [periplasm] -> ADP [cytosol] + Phosphate [cytosol] + H+ [cytosol] + all-D [cytosol]

542. T_ECOLI_1783_GALCTNLtex
   galctn-L [extracellular space] <-> galctn-L [periplasm]

543. T_ECOLI_1784_GALCTNLt2pp
   H+ [periplasm] + galctn-L [periplasm] -> H+ [cytosol] + galctn-L [cytosol]

544. ijo1366_T_ECOLI_1465_ACSERtpp
   O-Acetyl-L-serine [cytosol] -> acser [periplasm]

545. ijo1366_T_ECOLI_2045_TREtex
   tre [extracellular space] <-> tre [periplasm]

546. ijo1366_T_ECOLI_2003_TREptspp
   Phosphoenolpyruvate [cytosol] + tre [periplasm] -> Pyruvate [cytosol] + tre6p [cytosol]

547. ijo1366_T_ECOLI_1816_GLYBtex
   glyb [extracellular space] <-> glyb [periplasm]

548. ijo1366_T_ECOLI_1568_GLYBabcpp
   H2O [cytosol] + ATP [cytosol] + glyb [periplasm] -> ADP [cytosol] + Phosphate [cytosol] + H+ [cytosol] + glyb [cytosol]

549. ijo1366_T_ECOLI_1817_GLYBt2pp
   H+ [periplasm] + glyb [periplasm] -> H+ [cytosol] + glyb [cytosol]

550. ijo1366_ECOLI_1579_LIPACabcpp_nottransport
   H2O [cytosol] + ATP [cytosol] + Cold adapted KDO(2)-lipid (A) [cytosol] -> ADP [cytosol] + Phosphate [cytosol] + H+ [cytosol] + lipa_cold [periplasm]

551. ECOLI_1931_CLIPAtex_nottransport
   lipa_cold [periplasm] -> lipa_cold [extracellular space]

552. Cold lipid A transport via ABC system (periplasm to extracellular)
   H2O [cytosol] + ATP [cytosol] + lipa_cold [periplasm] -> ADP [cytosol] + Phosphate [cytosol] + H+ [cytosol] + lipa_cold [extracellular space]

553. ijo1366_T_ECOLI_1741_FE3HOXtonex
   H+ [periplasm] + fe3hox [extracellular space] -> H+ [cytosol] + fe3hox [periplasm]

554. ijo1366_T_ECOLI_1555_FE3HOXabcpp
   H2O [cytosol] + ATP [cytosol] + fe3hox [periplasm] -> ADP [cytosol] + Phosphate [cytosol] + H+ [cytosol] + fe3hox [cytosol]

555. ijo1366_T_ECOLI_1869_PIt2rpp
   Phosphate [periplasm] + H+ [periplasm] <-> Phosphate [cytosol] + H+ [cytosol]

556. ijo1366_T_ECOLI_2006_PItex
   pi [extracellular space] <-> Phosphate [periplasm]

557. ijo1366_T_ECOLI_1939_MALTHXtexi
   malthx [extracellular space] -> malthx [periplasm]

558. ijo1366_T_ECOLI_1583_MALTHXabcpp
   H2O [cytosol] + ATP [cytosol] + malthx [periplasm] -> ADP [cytosol] + Phosphate [cytosol] + H+ [cytosol] + Maltohexaose [cytosol]

559. ijo1366_T_ECOLI_1688_CYTDtex
   cytd [extracellular space] <-> cytd [periplasm]

560. ijo1366_T_ECOLI_1690_CYTDt2rpp
   H+ [periplasm] + cytd [periplasm] <-> H+ [cytosol] + cytd [cytosol]

561. ijo1366_T_ECOLI_1689_CYTDt2pp
   H+ [periplasm] + cytd [periplasm] -> H+ [cytosol] + cytd [cytosol]

562. ijo1366_T_ECOLI_1495_ANHGMtex
   anhgm [extracellular space] <-> anhgm [periplasm]

563. ijo1366_ECOLI_1496_AGMt2pp_nottransport
   H+ [periplasm] + anhgm [periplasm] -> H+ [cytosol] + N-Acetyl-D-glucosamine(anhydrous)N-Acetylmuramic acid [cytosol]

564. ijo1366_T_ECOLI_2037_TCYNTtex
   tcynt [extracellular space] <-> tcynt [periplasm]

565. ijo1366_T_ECOLI_2047_TSULtex
   tsul [extracellular space] <-> tsul [periplasm]

566. ijo1366_T_ECOLI_1637_TSULabcpp
   H2O [cytosol] + ATP [cytosol] + tsul [periplasm] -> ADP [cytosol] + Phosphate [cytosol] + H+ [cytosol] + tsul [cytosol]

567. ijo1366_T_ECOLI_1814_GLYALDtex
   glyald [extracellular space] <-> glyald [periplasm]

568. ijo1366_T_ECOLI_1815_GLYALDtpp
   glyald [periplasm] <-> glyald [cytosol]

569. ijo1366_T_ECOLI_2052_TYRtex
   tyr-L [extracellular space] <-> tyr-L [periplasm]

570. ijo1366_T_ECOLI_1886_TYRt2rpp
   H+ [periplasm] + tyr-L [periplasm] <-> H+ [cytosol] + L-Tyrosine [cytosol]

571. ijo1366_T_ECOLI_1834_GUAtex
   gua [extracellular space] <-> gua [periplasm]

572. ijo1366_T_ECOLI_1836_GUAtpp
   gua [periplasm] <-> gua [cytosol]

573. ijo1366_T_ECOLI_1835_GUAt2pp
   H+ [periplasm] + gua [periplasm] -> H+ [cytosol] + gua [cytosol]

574. ijo1366_T_ECOLI_1404_2AGPE120tipp
   2agpe120 [periplasm] -> 2-Acyl-sn-glycero-3-phosphoethanolamine (n-C12:0) [cytosol]

575. ijo1366_T_ECOLI_1919_INStex
   ins [extracellular space] <-> ins [periplasm]

576. ijo1366_T_ECOLI_1847_INSt2rpp
   H+ [periplasm] + ins [periplasm] <-> H+ [cytosol] + ins [cytosol]

577. ijo1366_T_ECOLI_1846_INSt2pp
   H+ [periplasm] + ins [periplasm] -> H+ [cytosol] + ins [cytosol]

578. ijo1366_T_ECOLI_1482_DALAtex
   ala-D [extracellular space] <-> ala-D [periplasm]

579. ijo1366_T_ECOLI_1483_DALAt2pp
   H+ [periplasm] + ala-D [periplasm] -> H+ [cytosol] + D-Alanine [cytosol]

580. ijo1366_T_ECOLI_1882_THYMt3pp
   H+ [periplasm] + thym [cytosol] -> H+ [cytosol] + thym [periplasm]

581. ijo1366_T_ECOLI_1492_ALLTNtex
   alltn [extracellular space] <-> alltn [periplasm]

582. ijo1366_T_ECOLI_1493_ALLTNt2rpp
   H+ [periplasm] + alltn [periplasm] <-> H+ [cytosol] + alltn [cytosol]

583. ijo1366_T_ECOLI_1616_PG180abcpp
   H2O [cytosol] + ATP [cytosol] + Phosphatidylglycerol (dioctadecanoyl, n-C18:0) [cytosol] -> ADP [cytosol] + Phosphate [cytosol] + H+ [cytosol] + pg180 [periplasm]

584. ijo1366_T_ECOLI_1771_G3PItex
   g3pi [extracellular space] <-> g3pi [periplasm]

585. ijo1366_T_ECOLI_1562_G3PIabcpp
   H2O [cytosol] + ATP [cytosol] + g3pi [periplasm] -> ADP [cytosol] + Phosphate [cytosol] + H+ [cytosol] + g3pi [cytosol]

586. ijo1366_T_ECOLI_2038_THMtex
   thm [extracellular space] <-> thm [periplasm]

587. ijo1366_T_ECOLI_1635_THMabcpp
   H2O [cytosol] + ATP [cytosol] + thm [periplasm] -> ADP [cytosol] + Phosphate [cytosol] + H+ [cytosol] + thm [cytosol]

588. ijo1366_T_ECOLI_1462_ACNAMtex
   acnam [extracellular space] <-> acnam [periplasm]

589. ijo1366_T_ECOLI_1463_ACNAMt2pp
   H+ [periplasm] + acnam [periplasm] -> H+ [cytosol] + acnam [cytosol]

590. ijo1366_T_ECOLI_1980_NMNtex
   nmn [extracellular space] <-> nmn [periplasm]

591. ijo1366_T_ECOLI_1899_NMNt7pp
   H2O [cytosol] + nmn [periplasm] -> H+ [cytosol] + ribose-5-phosphate [cytosol] + Nicotinamide [cytosol]

592. ijo1366_T_ECOLI_1981_NMNPtpp
   nmn [periplasm] -> Nicotinamide ribonucleotide [cytosol]

593. ijo1366_T_ECOLI_1611_PG120abcpp
   H2O [cytosol] + ATP [cytosol] + Phosphatidylglycerol (didodecanoyl, n-C12:0) [cytosol] -> ADP [cytosol] + Phosphate [cytosol] + H+ [cytosol] + pg120 [periplasm]

594. ijo1366_T_ECOLI_2059_UDPGLCURtex
   udpglcur [extracellular space] <-> udpglcur [periplasm]

595. T_ECOLI_270_DM_5DRIB
   5'-deoxyribose [cytosol] -> 5'-deoxyribose [extracellular space]

596. ijo1366_T_ECOLI_2072_XYLtex
   xyl-D [extracellular space] <-> xyl-D [periplasm]

597. ijo1366_T_ECOLI_1640_XYLabcpp
   H2O [cytosol] + ATP [cytosol] + xyl-D [periplasm] -> ADP [cytosol] + Phosphate [cytosol] + H+ [cytosol] + xyl-D [cytosol]

598. ijo1366_T_ECOLI_1894_XYLt2pp
   H+ [periplasm] + xyl-D [periplasm] -> H+ [cytosol] + xyl-D [cytosol]

599. ijo1366_T_ECOLI_1411_2AGPG120tipp
   2agpg120 [periplasm] -> 2-Acyl-sn-glycero-3-phosphoglycerol (n-C12:0) [cytosol]

600. ijo1366_T_ECOLI_2004_PHEtex
   phe-L [extracellular space] <-> phe-L [periplasm]

601. ijo1366_T_ECOLI_1868_PHEt2rpp
   phe-L [periplasm] + H+ [periplasm] <-> L-Phenylalanine [cytosol] + H+ [cytosol]

602. ijo1366_ECOLI_2055_UDCPPtppi_nottransport
   udcpp [periplasm] -> Undecaprenylphosphate [cytosol]

603. ijo1366_T_ECOLI_1825_GLYCLTtex
   glyclt [extracellular space] <-> glyclt [periplasm]

604. ijo1366_T_ECOLI_1943_MANtex
   man [extracellular space] <-> man [periplasm]

605. ijo1366_T_ECOLI_1944_MANptspp
   Phosphoenolpyruvate [cytosol] + man [periplasm] -> Pyruvate [cytosol] + man6p [cytosol]

606. ijo1366_T_ECOLI_1698_DDCAtexi
   ddca [extracellular space] -> ddca [periplasm]

607. ijo1366_ECOLI_1530_FACOAL120t2pp_nottransport
   ATP [cytosol] + CoA [cytosol] + H+ [periplasm] + ddca [periplasm] -> PPi [cytosol] + AMP [cytosol] + H+ [cytosol] + ddcacoa [cytosol]

608. ijo1366_T_ECOLI_1467_ADEtex
   ade [extracellular space] <-> ade [periplasm]

609. ijo1366_T_ECOLI_1468_ADEt2rpp
   H+ [periplasm] + ade [periplasm] <-> H+ [cytosol] + Adenine [cytosol]

610. ijo1366_T_ECOLI_1733_FE2tex
   fe2 [extracellular space] <-> Fe2+ [periplasm]

611. ijo1366_T_ECOLI_1551_FE2abcpp
   H2O [cytosol] + ATP [cytosol] + Fe2+ [periplasm] -> ADP [cytosol] + Phosphate [cytosol] + Fe2+ [cytosol] + H+ [cytosol]

612. ijo1366_T_ECOLI_1732_FE2t3pp
   Fe2+ [cytosol] + H+ [periplasm] -> Fe2+ [periplasm] + H+ [cytosol]

613. ijo1366_T_ECOLI_1735_FE2t2pp
   Fe2+ [periplasm] + H+ [periplasm] -> Fe2+ [cytosol] + H+ [cytosol]

614. ijo1366_T_ECOLI_1734_FE2tpp
   Fe2+ [periplasm] -> Fe2+ [cytosol]

615. ijo1366_T_ECOLI_1829_GSNtex
   gsn [extracellular space] <-> gsn [periplasm]

616. ijo1366_T_ECOLI_1830_GSNt2pp
   H+ [periplasm] + gsn [periplasm] -> H+ [cytosol] + gsn [cytosol]

617. ijo1366_T_ECOLI_2068_XANtex
   xan [extracellular space] <-> xan [periplasm]

618. ijo1366_T_ECOLI_1892_XANt2pp
   H+ [periplasm] + xan [periplasm] -> H+ [cytosol] + xan [cytosol]

619. ijo1366_T_ECOLI_2069_XANtpp
   xan [periplasm] <-> xan [cytosol]

620. ijo1366_T_ECOLI_2054_UACGAMtex
   uacgam [extracellular space] <-> uacgam [periplasm]

621. ijo1366_T_ECOLI_1699_DGMPtex
   dgmp [extracellular space] <-> dGMP [periplasm]

622. ijo1366_T_ECOLI_1767_G1Ptex
   g1p [extracellular space] <-> g1p [periplasm]

623. ijo1366_T_ECOLI_1623_PGP180abcpp
   H2O [cytosol] + ATP [cytosol] + Phosphatidylglycerophosphate (dioctadecanoyl, n-C18:0) [cytosol] -> ADP [cytosol] + Phosphate [cytosol] + H+ [cytosol] + pgp180 [periplasm]

624. ijo1366_T_ECOLI_1643_BUTtex
   but [extracellular space] <-> but [periplasm]

625. ijo1366_T_ECOLI_1644_BUTt2rpp
   H+ [periplasm] + but [periplasm] <-> H+ [cytosol] + but [cytosol]

626. ijo1366_T_ECOLI_1600_PA160abcpp
   H2O [cytosol] + ATP [cytosol] + 1,2-dihexadecanoyl-sn-glycerol 3-phosphate [cytosol] -> ADP [cytosol] + Phosphate [cytosol] + H+ [cytosol] + pa160 [periplasm]

627. ijo1366_T_ECOLI_1945_MAN6Ptex
   man6p [extracellular space] <-> man6p [periplasm]

628. ijo1366_T_ECOLI_1946_MAN6Pt6_2pp
   2 Phosphate [cytosol] + man6p [periplasm] -> 2 Phosphate [periplasm] + man6p [cytosol]

629. ijo1366_T_ECOLI_2013_PROtex
   pro-L [extracellular space] <-> pro-L [periplasm]

630. ijo1366_T_ECOLI_1627_PROabcpp
   H2O [cytosol] + ATP [cytosol] + pro-L [periplasm] -> ADP [cytosol] + Phosphate [cytosol] + H+ [cytosol] + L-Proline [cytosol]

631. ijo1366_T_ECOLI_2008_PPAtex
   ppa [extracellular space] <-> ppa [periplasm]

632. ijo1366_T_ECOLI_2036_TAURtex
   taur [extracellular space] <-> taur [periplasm]

633. ijo1366_T_ECOLI_1634_TAURabcpp
   H2O [cytosol] + ATP [cytosol] + taur [periplasm] -> ADP [cytosol] + Phosphate [cytosol] + H+ [cytosol] + taur [cytosol]

634. ijo1366_T_ECOLI_1930_LEUtex
   leu-L [extracellular space] <-> leu-L [periplasm]

635. ijo1366_T_ECOLI_1578_LEUabcpp
   H2O [cytosol] + ATP [cytosol] + leu-L [periplasm] -> ADP [cytosol] + Phosphate [cytosol] + H+ [cytosol] + L-Leucine [cytosol]

636. ijo1366_T_ECOLI_1854_LEUt2rpp
   H+ [periplasm] + leu-L [periplasm] <-> H+ [cytosol] + L-Leucine [cytosol]

637. ijo1366_T_ECOLI_1982_NOtex
   no [extracellular space] <-> no [periplasm]

638. ijo1366_T_ECOLI_1983_NOtpp
   no [periplasm] <-> no [cytosol]

639. ijo1366_T_ECOLI_1409_2AGPE180tipp
   2agpe180 [periplasm] -> 2-Acyl-sn-glycero-3-phosphoethanolamine (n-C18:0) [cytosol]

640. ijo1366_T_ECOLI_1669_CPGNtonex
   H+ [periplasm] + cpgn [extracellular space] -> H+ [cytosol] + cpgn [periplasm]

641. ijo1366_T_ECOLI_1541_CPGNabcpp
   H2O [cytosol] + ATP [cytosol] + cpgn [periplasm] -> ADP [cytosol] + Phosphate [cytosol] + H+ [cytosol] + cpgn [cytosol]

642. ijo1366_T_ECOLI_1715_DTMPtex
   dtmp [extracellular space] <-> dtmp [periplasm]

643. ECOLI_1720_ENLIPAtex_nottransport
   enlipa [periplasm] -> enlipa [extracellular space]

644. ijo1366_T_ECOLI_1484_ALAtex
   ala-L [extracellular space] <-> L-Alanine [periplasm]

645. ijo1366_T_ECOLI_1486_ALAt2pp
   L-Alanine [periplasm] + H+ [periplasm] -> L-Alanine [cytosol] + H+ [cytosol]

646. ijo1366_T_ECOLI_1485_ALAabcpp
   H2O [cytosol] + ATP [cytosol] + L-Alanine [periplasm] -> ADP [cytosol] + Phosphate [cytosol] + L-Alanine [cytosol] + H+ [cytosol]

647. ijo1366_T_ECOLI_1958_MNtex
   mn2 [extracellular space] <-> mn2 [periplasm]

648. ijo1366_T_ECOLI_1959_MN2tpp
   mn2 [periplasm] -> Manganese [cytosol]

649. ijo1366_T_ECOLI_1861_MN2t3pp
   Manganese [cytosol] + H+ [periplasm] -> mn2 [periplasm] + H+ [cytosol]

650. ijo1366_T_ECOLI_1862_MNt2pp
   mn2 [periplasm] + H+ [periplasm] -> Manganese [cytosol] + H+ [cytosol]

651. ijo1366_T_ECOLI_1748_FEOXAMtonex
   H+ [periplasm] + feoxam [extracellular space] -> H+ [cytosol] + feoxam [periplasm]

652. ijo1366_T_ECOLI_1558_FEOXAMabcpp
   H2O [cytosol] + ATP [cytosol] + feoxam [periplasm] -> ADP [cytosol] + Phosphate [cytosol] + H+ [cytosol] + Generic ferrioxamine-Fe-III [cytosol]

653. ijo1366_T_ECOLI_1808_GLUtex
   glu-L [extracellular space] <-> glu-L [periplasm]

654. ijo1366_T_ECOLI_1567_GLUabcpp
   H2O [cytosol] + ATP [cytosol] + glu-L [periplasm] -> ADP [cytosol] + Phosphate [cytosol] + L-Glutamate [cytosol] + H+ [cytosol]

655. ijo1366_T_ECOLI_1408_2AGPE161tipp
   2agpe161 [periplasm] -> 2-Acyl-sn-glycero-3-phosphoethanolamine (n-C16:1) [cytosol]

656. ijo1366_T_ECOLI_1848_Kt3pp
   H+ [periplasm] + K+ [cytosol] -> H+ [cytosol] + k [periplasm]

657. ijo1366_T_ECOLI_1614_PG160abcpp
   H2O [cytosol] + ATP [cytosol] + Phosphatidylglycerol (dihexadecanoyl, n-C16:0) [cytosol] -> ADP [cytosol] + Phosphate [cytosol] + H+ [cytosol] + pg160 [periplasm]

658. ijo1366_T_ECOLI_1999_PACALDtex
   pacald [extracellular space] <-> pacald [periplasm]

659. ijo1366_T_ECOLI_1867_PACALDt2rpp
   H+ [periplasm] + pacald [periplasm] <-> H+ [cytosol] + pacald [cytosol]

660. ijo1366_T_ECOLI_1478_AKGtex
   akg [extracellular space] <-> akg [periplasm]

661. ijo1366_T_ECOLI_1479_AKGt2rpp
   akg [periplasm] + H+ [periplasm] <-> 2-Oxoglutarate [cytosol] + H+ [cytosol]

662. ijo1366_T_ECOLI_1605_PE140abcpp
   H2O [cytosol] + ATP [cytosol] + Phosphatidylethanolamine (ditetradecanoyl, n-C14:0) [cytosol] -> ADP [cytosol] + Phosphate [cytosol] + H+ [cytosol] + pe140 [periplasm]

663. ijo1366_T_ECOLI_1446_ACtex
   ac [extracellular space] <-> ac [periplasm]

664. ijo1366_T_ECOLI_2021_RMNtex
   rmn [extracellular space] <-> rmn [periplasm]

665. ijo1366_T_ECOLI_1875_RMNtpp
   H+ [periplasm] + rmn [periplasm] -> H+ [cytosol] + rmn [cytosol]

666. ijo1366_T_ECOLI_1736_FE3tex
   fe3 [extracellular space] <-> fe3 [periplasm]

667. ijo1366_T_ECOLI_1552_FE3abcpp
   H2O [cytosol] + ATP [cytosol] + fe3 [periplasm] -> ADP [cytosol] + Phosphate [cytosol] + H+ [cytosol] + fe3 [cytosol]

668. ijo1366_T_ECOLI_1488_ALAALAtex
   alaala [extracellular space] <-> alaala [periplasm]

669. ijo1366_T_ECOLI_1489_ALAALAabcpp
   H2O [cytosol] + ATP [cytosol] + alaala [periplasm] -> ADP [cytosol] + Phosphate [cytosol] + H+ [cytosol] + alaala [cytosol]

670. ijo1366_T_ECOLI_1960_MNLtex
   mnl [extracellular space] <-> mnl [periplasm]

671. ijo1366_T_ECOLI_1961_MNLptspp
   Phosphoenolpyruvate [cytosol] + mnl [periplasm] -> Pyruvate [cytosol] + mnl1p [cytosol]

672. ijo1366_T_ECOLI_1661_CO2tex
   co2 [extracellular space] <-> co2 [periplasm]

673. ijo1366_T_ECOLI_1399_23CUMPtex
   23cump [extracellular space] <-> 23cump [periplasm]

674. ijo1366_ECOLI_1498_AGM4Pt2pp_nottransport
   H+ [periplasm] + anhgm4p [periplasm] -> H+ [cytosol] + N-Acetyl-D-glucosamine(anhydrous)N-Acetylmuramyl-tetrapeptide [cytosol]

675. ijo1366_T_ECOLI_1694_DCAtex
   dca [extracellular space] <-> dca [periplasm]

676. ijo1366_ECOLI_1529_FACOAL100t2pp_nottransport
   ATP [cytosol] + CoA [cytosol] + H+ [periplasm] + dca [periplasm] -> PPi [cytosol] + AMP [cytosol] + H+ [cytosol] + Decanoyl-CoA [cytosol]

677. ijo1366_T_ECOLI_1454_ACGAL1Ptex
   acgal1p [extracellular space] <-> acgal1p [periplasm]

678. ijo1366_T_ECOLI_1768_G3PCtex
   g3pc [extracellular space] <-> g3pc [periplasm]

679. ijo1366_T_ECOLI_1559_G3PCabcpp
   H2O [cytosol] + ATP [cytosol] + g3pc [periplasm] -> ADP [cytosol] + Phosphate [cytosol] + H+ [cytosol] + g3pc [cytosol]

680. ijo1366_T_ECOLI_1500_ARBtex
   arab-L [extracellular space] <-> arab-L [periplasm]

681. ijo1366_T_ECOLI_1502_ARBt2rpp
   H+ [periplasm] + arab-L [periplasm] <-> H+ [cytosol] + arab-L [cytosol]

682. ijo1366_T_ECOLI_1499_ARBt3ipp
   H+ [periplasm] + arab-L [cytosol] -> H+ [cytosol] + arab-L [periplasm]

683. ijo1366_T_ECOLI_1501_ARBabcpp
   H2O [cytosol] + ATP [cytosol] + arab-L [periplasm] -> ADP [cytosol] + Phosphate [cytosol] + H+ [cytosol] + arab-L [cytosol]

684. T_ECOLI_1503_ARBTNtonex
   H+ [periplasm] + arbtn [extracellular space] -> H+ [cytosol] + arbtn [periplasm]

685. T_ECOLI_1504_ARBTNabcpp
   H2O [cytosol] + ATP [cytosol] + arbtn [periplasm] -> ADP [cytosol] + Phosphate [cytosol] + H+ [cytosol] + arbtn [cytosol]

686. ijo1366_T_ECOLI_1449_ACACtex
   acac [extracellular space] <-> acac [periplasm]

687. ijo1366_T_ECOLI_1450_ACACt2pp
   H+ [periplasm] + acac [periplasm] <-> H+ [cytosol] + acac [cytosol]

688. ijo1366_T_ECOLI_1601_PA161abcpp
   H2O [cytosol] + ATP [cytosol] + 1,2-dihexadec-9-enoyl-sn-glycerol 3-phosphate [cytosol] -> ADP [cytosol] + Phosphate [cytosol] + H+ [cytosol] + pa161 [periplasm]

689. ijo1366_T_ECOLI_1518_ASPtex
   asp-L [extracellular space] <-> asp-L [periplasm]

690. ijo1366_T_ECOLI_1520_ASPt2_3pp
   asp-L [periplasm] + 3 H+ [periplasm] -> L-Aspartate [cytosol] + 3 H+ [cytosol]

691. ijo1366_ASPt2pp_copy2
   asp-L [periplasm] + H+ [periplasm] <-> L-Aspartate [cytosol] + H+ [cytosol]

692. ijo1366_T_ECOLI_1522_ASPt2pp
   asp-L [periplasm] + H+ [periplasm] -> L-Aspartate [cytosol] + H+ [cytosol]

693. ijo1366_T_ECOLI_1519_ASPt2_2pp
   asp-L [periplasm] + 2 H+ [periplasm] -> L-Aspartate [cytosol] + 2 H+ [cytosol]

694. ijo1366_T_ECOLI_1521_ASPabcpp
   H2O [cytosol] + ATP [cytosol] + asp-L [periplasm] -> ADP [cytosol] + Phosphate [cytosol] + L-Aspartate [cytosol] + H+ [cytosol]

695. T_ECOLI_1953_METSOX1tex
   metsox-S-L [extracellular space] <-> metsox-S-L [periplasm]

696. T_ECOLI_1590_METSOX1abcpp
   H2O [cytosol] + ATP [cytosol] + metsox-S-L [periplasm] -> ADP [cytosol] + Phosphate [cytosol] + H+ [cytosol] + metsox-S-L [cytosol]

697. ijo1366_T_ECOLI_1620_PGP141abcpp
   H2O [cytosol] + ATP [cytosol] + Phosphatidylglycerophosphate (ditetradec-7-enoyl, n-C14:1) [cytosol] -> ADP [cytosol] + Phosphate [cytosol] + H+ [cytosol] + pgp141 [periplasm]

698. ijo1366_T_ECOLI_1923_D_LACtex
   D-Lactate [extracellular space] <-> lac-D [periplasm]

699. ijo1366_T_ECOLI_1850_D_LACt2pp
   H+ [periplasm] + lac-D [periplasm] <-> H+ [cytosol] + lac-D [cytosol]

700. ijo1366_T_ECOLI_1431_34dhpactex
   34dhpac [extracellular space] <-> 34dhpac [periplasm]

701. ijo1366_T_ECOLI_1679_CUtex
   cu [extracellular space] <-> cu [periplasm]

702. ijo1366_T_ECOLI_1386_12DGR180tipp
   12dgr180 [periplasm] -> 1,2-Diacyl-sn-glycerol (dioctadecanoyl, n-C18:0) [cytosol]

703. ijo1366_T_ECOLI_1405_2AGPE140tipp
   2agpe140 [periplasm] -> 2-Acyl-sn-glycero-3-phosphoethanolamine (n-C14:0) [cytosol]

704. ijo1366_T_ECOLI_1645_BUTSO3tex
   butso3 [extracellular space] <-> butso3 [periplasm]

705. ijo1366_T_ECOLI_1523_BUTSO3abcpp
   H2O [cytosol] + ATP [cytosol] + butso3 [periplasm] -> ADP [cytosol] + Phosphate [cytosol] + H+ [cytosol] + Butanesulfonate [cytosol]

706. ijo1366_T_ECOLI_1716_DUMPtex
   dump [extracellular space] <-> dump [periplasm]

707. ijo1366_T_ECOLI_1993_OCDCAtexi
   ocdca [extracellular space] -> ocdca [periplasm]

708. ijo1366_ECOLI_1534_FACOAL180t2pp_nottransport
   ATP [cytosol] + CoA [cytosol] + H+ [periplasm] + ocdca [periplasm] -> PPi [cytosol] + AMP [cytosol] + H+ [cytosol] + stcoa [cytosol]

709. ijo1366_T_ECOLI_2042_THMDtex
   thymd [extracellular space] <-> thymd [periplasm]

710. ijo1366_T_ECOLI_1883_THMDt2pp
   H+ [periplasm] + thymd [periplasm] -> H+ [cytosol] + thymd [cytosol]

711. ijo1366_T_ECOLI_1884_THMDt2rpp
   H+ [periplasm] + thymd [periplasm] <-> H+ [cytosol] + thymd [cytosol]

712. 3-hydroxypropionate transport via diffusion (extracellular to periplasm)
   3-Hydroxypropanoate; C01013 [extracellular space] <-> 3-Hydroxypropanoate; C01013 [periplasm]

713. 3-hydroxypropionate transport via proton symport (periplasm)
   H+ [cytosol] + 3hpp [cytosol] -> 3-Hydroxypropanoate; C01013 [periplasm] + H+ [periplasm]

714. 5-Methylthio-D-ribose transport via proton diffusion (extracellular to periplasm)
   5-Methylthio-D-ribose; C03089 [extracellular space] <-> 5-Methylthio-D-ribose; C03089 [periplasm]

715. 5-Methylthio-D-ribose transport via proton symport (periplasm)
   H+ [cytosol] + 5mtr [cytosol] -> 5-Methylthio-D-ribose; C03089 [periplasm] + H+ [periplasm]

716. Arabinose modified core oligosaccharide lipid A transport via ABC system (periplasm to extracellular)
   H2O [cytosol] + ATP [cytosol] + acolipa [periplasm] -> ADP [cytosol] + Phosphate [cytosol] + H+ [cytosol] + acolipa [extracellular space]

717. Aerobactin transport via ton system (extracellular)
   H+ [periplasm] + Aerobactin [extracellular space] -> H+ [cytosol] + Aerobactin [periplasm]

718. Aerobactin transport via ABC system (periplasm)
   H2O [cytosol] + ATP [cytosol] + Aerobactin [periplasm] -> ADP [cytosol] + Phosphate [cytosol] + H+ [cytosol] + Aerobactin [cytosol]

719. Arbutin transport via diffusion (extracellular to periplasm)
   Arbutin; C06186 [extracellular space] -> Arbutin; C06186 [periplasm]

720. Arbutin transport via PEP:Pyr PTS (periplasm)
   Phosphoenolpyruvate [cytosol] + Arbutin; C06186 [periplasm] -> Pyruvate [cytosol] + arbt6p [cytosol]

721. Biotin transport via diffusion (extracellular to periplasm)
   Biotin; C00120 [extracellular space] <-> Biotin; C00120 [periplasm]

722. Biotin transport via proton symport (periplasm)
   H+ [periplasm] + Biotin; C00120 [periplasm] -> H+ [cytosol] + btn [cytosol]

723. Chitobiose transport via diffusion (extracellular to periplasm)
   N,N'-diacetylchitobiose; C01674 [extracellular space] <-> N,N'-diacetylchitobiose; C01674 [periplasm]

724. Chitobiose transport via PEP:Pyr PTS (periplasm)
   Phosphoenolpyruvate [cytosol] + N,N'-diacetylchitobiose; C01674 [periplasm] -> Pyruvate [cytosol] + Diacetylchitobiose-6-phosphate [cytosol]

725. Chloride (Cl-1) transport via diffusion (extracellular to periplasm)
   Chloride; C00698 [extracellular space] <-> Chloride; C00698 [periplasm]

726. Chloride transport out via proton antiport (2:1) (periplasm)
   H+ [cytosol] + 2 Chloride; C00698 [periplasm] -> H+ [periplasm] + 2 cl [cytosol]

727. Core oligosaccharide lipid A diphosphate transport via ABC system (periplasm to extracellular)
   H2O [cytosol] + ATP [cytosol] + Core oligosaccharide lipid A diphosphate [periplasm] -> ADP [cytosol] + Phosphate [cytosol] + H+ [cytosol] + Core oligosaccharide lipid A diphosphate [extracellular space]

728. Enterobacterial common antigen (x4) core oligosaccharide lipid A transport via ABC system (periplasm to extracellular)
   H2O [cytosol] + ATP [cytosol] + eca4colipa [periplasm] -> ADP [cytosol] + Phosphate [cytosol] + H+ [cytosol] + eca4colipa [extracellular space]

729. Phosphoethanolamine lipid A transport via ABC system (periplasm to extracellular)
   H2O [cytosol] + ATP [cytosol] + enlipa [periplasm] -> ADP [cytosol] + Phosphate [cytosol] + H+ [cytosol] + enlipa [extracellular space]

730. Fe(III)hydroxamate unloaded secretion
   H+ [periplasm] + fe3hox-un [cytosol] -> H+ [cytosol] + fe3hox-un [periplasm]

731. Ferrichrome (minus Fe) secretion (to periplasm)
   H+ [periplasm] + fecrm-un [cytosol] -> H+ [cytosol] + fecrm-un [periplasm]

732. Ferroxamine (minus Fe3) secretion (to periplasm)
   H+ [periplasm] + feoxam-un [cytosol] -> H+ [cytosol] + feoxam-un [periplasm]

733. L-galactonate transport via diffusion (extracellular to periplasm)
   L-Galactonate; C15930 [extracellular space] <-> L-Galactonate; C15930 [periplasm]

734. L-galactonate transport via proton symport (periplasm)
   H+ [periplasm] + L-Galactonate; C15930 [periplasm] -> H+ [cytosol] + galctn-L [cytosol]

735. L-alanyl-D-glutamate transport via diffusion (extracellular to periplasm)
   L-alanine-D-glutamate [extracellular space] <-> L-alanine-D-glutamate [periplasm]

736. L-alanyl-D-glutamate transport in via proton symport (periplasm)
   H+ [periplasm] + L-alanine-D-glutamate [periplasm] -> H+ [cytosol] + L-alanine-D-glutamate [cytosol]

737. L-alanyl-L-glutamate transport via diffusion (extracellular to periplasm)
   L-alanine-L-glutamate [extracellular space] <-> L-alanine-L-glutamate [periplasm]

738. L-alanyl-L-glutamate transport in via proton symport (periplasm)
   H+ [periplasm] + L-alanine-L-glutamate [periplasm] -> H+ [cytosol] + L-alanine-L-glutamate [cytosol]

739. Lipoate transport via diffusion (extracellular to periplasm)
   Lipoate; C00725 [extracellular space] <-> Lipoate; C00725 [periplasm]

740. Lipoate transport via proton symport (periplasm)
   H+ [periplasm] + Lipoate; C00725 [periplasm] -> H+ [cytosol] + lipoate [cytosol]

741. Methanol transport via diffusion (extracellular to periplasm)
   Methanol; C00132 [extracellular space] <-> Methanol; C00132 [periplasm]

742. Methanol reversible transport via diffusion (periplasm)
   Methanol; C00132 [periplasm] <-> meoh [cytosol]

743. L-methionine S-oxide diffusion (extracellular)
   metsox_S__L_e; L-Methionine Sulfoxide [extracellular space] <-> metsox_S__L_p; L-Methionine Sulfoxide [periplasm]

744. L-methionine S-oxide transport via ABC system (periplasm)
   H2O [cytosol] + ATP [cytosol] + metsox_S__L_p; L-Methionine Sulfoxide [periplasm] -> ADP [cytosol] + Phosphate [cytosol] + H+ [cytosol] + metsox-S-L [cytosol]

745. Murein polymerizing transglycosylase
   2 uaagmda [cytosol] -> 2 H+ [cytosol] + 2 udcpdp [cytosol] + murein5p5p [periplasm]

746. Pyridoxamine transport via diffusion (extracellular)
   Pyridoxamine; C00534 [extracellular space] <-> Pyridoxamine; C00534 [periplasm]

747. Pyridoxamine import
   Pyridoxamine; C00534 [periplasm] -> pydam [cytosol]

748. Pyridoxine transport via diffusion (extracellular)
   Pyridoxine; C00314 [extracellular space] <-> Pyridoxine; C00314 [periplasm]

749. Pyridoxine import
   Pyridoxine; C00314 [periplasm] -> pydxn [cytosol]

750. Pyridoxal transport via diffusion (extracellular)
   Pyridoxal; C00250 [extracellular space] <-> Pyridoxal; C00250 [periplasm]

751. Pyridoxal import
   Pyridoxal; C00250 [periplasm] -> pydx [cytosol]

752. Quinate transport via diffusion (extracellular to periplasm)
   Quinate; C00296 [extracellular space] <-> Quinate; C00296 [periplasm]

753. Quinate transport (periplasm)
   Quinate; C00296 [periplasm] <-> quin [cytosol]

754. D-tartrate transport via diffusion (extracellular to periplasm)
   D-tartrate; C02107 [extracellular space] <-> D-tartrate; C02107 [periplasm]

755. D-tartrate transport via proton symport (3 H) (periplasm)
   3 H+ [periplasm] + D-tartrate; C02107 [periplasm] -> 3 H+ [cytosol] + tartr-D [cytosol]

756. ijo1366_T_ECOLI_1526_CD2abcpp
   H2O [cytosol] + ATP [cytosol] + cd2 [cytosol] -> ADP [cytosol] + Phosphate [cytosol] + H+ [cytosol] + cd2 [periplasm]

757. ijo1366_T_ECOLI_1653_CD2tpp
   cd2 [periplasm] -> cd2 [cytosol]

758. ijo1366_T_ECOLI_1651_CD2t3pp
   H+ [periplasm] + cd2 [cytosol] -> H+ [cytosol] + cd2 [periplasm]

759. ijo1366_T_ECOLI_1672_CRNt8pp
   crn [periplasm] + crn-D [cytosol] -> crn [cytosol] + crn-D [periplasm]

760. ijo1366_T_ECOLI_1542_CRNDabcpp
   H2O [cytosol] + ATP [cytosol] + crn-D [periplasm] -> ADP [cytosol] + Phosphate [cytosol] + H+ [cytosol] + crn-D [cytosol]

761. ijo1366_T_ECOLI_1670_CRNDt2rpp
   H+ [periplasm] + crn-D [periplasm] <-> H+ [cytosol] + crn-D [cytosol]

762. Chloramphenicol transport via diffusion (extracellular to periplasm)
   Chloramphenicol; C00918 [extracellular space] <-> Chloramphenicol; C00918 [periplasm]

763. Chloramphenicol transport via TolC system
   H+ [periplasm] + Chloramphenicol; C00918 [periplasm] -> H+ [cytosol] + Chloramphenicol; C00918 [extracellular space]

764. Doxorubicin transport via diffusion (extracellular to periplasm)
   Doxorubicin; C01661 [extracellular space] <-> Doxorubicin; C01661 [periplasm]

765. Doxorubicin transport via TolC system
   H+ [periplasm] + Doxorubicin; C01661 [periplasm] -> H+ [cytosol] + Doxorubicin; C01661 [extracellular space]

766. Fusidic acid transport via diffusion (extracellular to periplasm)
   Fusidic acid; C06694 [extracellular space] <-> Fusidic acid; C06694 [periplasm]

767. Fusidic acid transport via TolC system
   H+ [periplasm] + Fusidic acid; C06694 [periplasm] -> H+ [cytosol] + Fusidic acid; C06694 [extracellular space]

768. Minocycline transport via diffusion (extracellular to periplasm)
   Minocycline; C07225 [extracellular space] <-> Minocycline; C07225 [periplasm]

769. Minocycline transport via TolC system
   H+ [periplasm] + Minocycline; C07225 [periplasm] -> H+ [cytosol] + Minocycline; C07225 [extracellular space]

770. Novobiocin transport via diffusion (extracellular to periplasm)
   Novobiocin; C05080 [extracellular space] <-> Novobiocin; C05080 [periplasm]

771. Novobiocin transport via TolC system
   H+ [periplasm] + Novobiocin; C05080 [periplasm] -> H+ [cytosol] + Novobiocin; C05080 [extracellular space]

772. Rifampin transport via diffusion (extracellular to periplasm)
   Rifampin; C06688 [extracellular space] <-> Rifampin; C06688 [periplasm]

773. Rifampin transport via TolC system
   H+ [periplasm] + Rifampin; C06688 [periplasm] -> H+ [cytosol] + Rifampin; C06688 [extracellular space]

774. Tetracycline transport via diffusion (extracellular to periplasm)
   Tetracycline; C06570 [extracellular space] <-> Tetracycline; C06570 [periplasm]

775. Tetracycline transport via TolC system
   H+ [periplasm] + Tetracycline; C06570 [periplasm] -> H+ [cytosol] + Tetracycline; C06570 [extracellular space]

Subsystem: Transport